One subsystem of AGORA2 Helicobacter pylori GAM239Bi, a genome-scale metabolic model of Helicobacter pylori GAM239Bi, version 2.01: 10 reactions and 20 genes.
Reactions are grouped by the subsystem they have in other AGORA2 strains.

1. aldehyde dehydrogenase (aminoacetaldehyde, nad[c]), EC 1.2.1.3
   Aminoacetaldehyde + Water + Nicotinamide adenine dinucleotide <=> Glycine + 2 proton + Nicotinamide adenine dinucleotide - reduced  (cytoplasm)
   Genes: WP_001943399.1

2. Acetyl-CoA:carbon-dioxide ligase (ADP-forming), EC 6.4.1.2
   Acetyl-CoA + Carboxybiotin-carboxyl-carrier protein => Holocarboxylase (biotin covalent bound to Lys residue of apoC) + Malonyl-CoA  (cytoplasm)
   Genes: HMPREF1406_RS03770 and HMPREF1406_RS04930

3. acetate kinase, EC 2.7.2.1
   Acetate + ATP <=> Acetyl phosphate + ADP  (cytoplasm)
   Genes: WP_025454310.1 or HMPREF1406_RS08850

4. phosphotransacetylase, EC 2.3.1.8
   Acetyl-CoA + hydrogenphosphate <=> Acetyl phosphate + Coenzyme A  (cytoplasm)
   Genes: WP_025454309.1 or HMPREF1406_RS08845

5. Acyl-CoA hydrolase
   Acyl coenzyme A + Water <=> R total + Coenzyme A + 2 proton  (cytoplasm)
   Genes: HMPREF1406_RS09000

6. (R)-Acetoin racemase
   (R)-Acetoin <=> (S)-Acetoin  (cytoplasm)
   Genes: HMPREF1406_RS07880 or WP_001943525.1

7. (S)-alpha-hydroxyglutarate dehydrogenase
   Nicotinamide adenine dinucleotide + (S)-2-Hydroxyglutarate <=> 2-Oxoglutarate + proton + Nicotinamide adenine dinucleotide - reduced  (cytoplasm)
   Genes: WP_001942888.1 or HMPREF1406_RS06925

8. alcohol dehydrogenase (glycerol), EC 1.1.1.1
   D-Glyceraldehyde + proton + Nicotinamide adenine dinucleotide - reduced <=> Glycerol + Nicotinamide adenine dinucleotide  (cytoplasm)
   Genes: HMPREF1406_RS07835 or HMPREF1406_RS05215 or WP_025454229.1

9. Hydroxyacylglutathione Hydrolase, EC 3.1.2.6
   Water + (R)-S-lactoylglutathionate(1-) => Reduced glutathione + proton + D-lactate  (cytoplasm)
   Genes: HMPREF1406_RS08375

10. Pyruvate-flavodoxin oxidoreductase (EC 1.2.7.-), EC 1.2.7.1
   Acetyl-CoA + Carbon dioxide + Reduced ferredoxin <=> Coenzyme A + Oxidized ferredoxin + proton + Pyruvate  (cytoplasm)
   Genes: HMPREF1406_RS04785 or HMPREF1406_RS04800 or HMPREF1406_RS04795 or HMPREF1406_RS04790

Subsystem: Pyruvate metabolism